Path2Models BMID000000141670: Folate biosynthesis
Organism: Neorickettsia risticii (strain Illinois)
11 reactions and 5 genes.
The model assigns no subsystems; reactions are grouped by the KEGG pathway of their KEGG reaction, so a group may be only a fragment of its pathway. Arrows are two-way because the pipeline did not curate directions.

- H(+) + dihydrofolate(2-) + ADP + phosphate <-> ATP + L-glutamate + 7,8-dihydropteroate in the intracellular. 7,8-dihydropteroate:L-glutamate ligase (ADP-forming) (EC 6.3.2.12, 6.3.2.17), encoded by NRI_0693.
- 2-Amino-4-hydroxy-6-hydroxymethyl-7,8-dihydropteridine diphosphate + 4-aminobenzoate <-> diphosphate(3-) + 7,8-dihydropteroate in the intracellular. 2-amino-4-hydroxy-6-hydroxymethyl-7,8-dihydropteridine-diphosphate:4-aminobenzoate 2-amino-4-hydroxydihydropteridine-6-methenyltransferase (EC 2.5.1.15), encoded by NRI_0459.
- H2O + 7,8-dihydropteroate <-> 4-aminobenzoate + 2-amino-6-(hydroxymethyl)-7,8-dihydropteridin-4-ol in the intracellular. 2-amino-4-hydroxy-6-hydroxymethyl-7,8-dihydropteridine:4-aminobenzoate 2-amino-4-hydroxydihydropteridine-6-methenyltransferase (EC 2.5.1.15), encoded by NRI_0459.
- H(+) + 2-Amino-4-hydroxy-6-hydroxymethyl-7,8-dihydropteridine diphosphate + AMP <-> ATP + 2-amino-6-(hydroxymethyl)-7,8-dihydropteridin-4-ol in the intracellular. ATP:2-amino-4-hydroxy-6-hydroxymethyl-7,8-dihydropteridine 6'-pyrophosphotransferase (EC 2.7.6.3), encoded by NRI_0460.
- 7,8-dihydroneopterin <-> glycolaldehyde + 2-amino-6-(hydroxymethyl)-7,8-dihydropteridin-4-ol in the intracellular. 2-amino-4-hydroxy-6-(D-erythro-1,2,3-trihydroxypropyl)-7,8-dihydropteridine glycolaldehyde-lyase (EC 4.1.2.25), encoded by NRI_0474.
- Tetrahydrofolyl-[Glu](n) + ATP + L-glutamate <-> Tetrahydrofolyl-[Glu](n) + ADP + phosphate in the intracellular. Tetrahydrofolyl-[Glu](n):L-glutamate gamma-ligase (ADP-forming) (EC 6.3.2.17), encoded by NRI_0693.
- ATP + (6S)-5,6,7,8-tetrahydrofolate + L-glutamate <-> a tetrahydrofolate-glutamate + ADP + phosphate in the intracellular. Tetrahydrofolate:L-glutamate gamma-ligase (ADP-forming) (EC 6.3.2.17), encoded by NRI_0693.
- H(+) + H2O + 7,8-dihydroneopterin 3'-triphosphate(4-) <-> 2,5-Diamino-6-(5'-triphosphoryl-3',4'-trihydroxy-2'-oxopentyl)- amino-4-oxopyrimidine in the intracellular. 2-Amino-4-hydroxy-6-(erythro-1,2,3-trihydroxypropyl) dihydropteridine triphosphate hydrolase (EC 3.5.4.16), encoded by NRI_0561.
- H(+) + triaminopyrimidine triphosphate <-> 2,5-Diamino-6-(5'-triphosphoryl-3',4'-trihydroxy-2'-oxopentyl)- amino-4-oxopyrimidine in the intracellular. 2,5-Diaminopyrimidine nucleoside triphosphate mutase (EC 3.5.4.16), encoded by NRI_0561.
- H(+) + H2O + GTP <-> Formamidopyrimidine nucleoside triphosphate in the intracellular. GTP 8,9-hydrolase (EC 3.5.4.16), encoded by NRI_0561.
- H2O + Formamidopyrimidine nucleoside triphosphate <-> 2 H(+) + formate + triaminopyrimidine triphosphate in the intracellular. formamidopyrimidine nucleoside triphosphate amidohydrolase (EC 3.5.4.16), encoded by NRI_0561.